Cardiolipin Biosynthesis CL(16:0/16:1(9Z)/18:2(9Z,12Z)/20:0) (SMP0083511, PW084529)

Organism: Caenorhabditis elegans
Category: Metabolic

Summary
Cardiolipin (CL) is an important component of the inner mitochondrial membrane where it constitutes about 20% of the total lipid composition. It is essential for the optimal function of numerous enzymes that are involved in mitochondrial energy metabolism (Wikipedia). Cardiolipin biosynthesis occurs mainly in the mitochondria, but there also exists an alternative synthesis route for CDP-diacylglycerol that takes place in the endoplasmic reticulum. This second route may supplement this pathway. All membrane-localized enzymes are coloured dark green in the image. First, dihydroxyacetone phosphate (or glycerone phosphate) from glycolysis is used by the cytosolic enzyme glycerol-3-phosphate dehydrogenase [NAD(+)] to synthesize sn-glycerol 3-phosphate. Second, the mitochondrial outer membrane enzyme glycerol-3-phosphate acyltransferase esterifies an acyl-group to the sn-1 position of sn-glycerol 3-phosphate to form 1-acyl-sn-glycerol 3-phosphate (lysophosphatidic acid or LPA). Third, the enzyme 1-acyl-sn-glycerol-3-phosphate acyltransferase converts LPA into phosphatidic acid (PA or 1,2-diacyl-sn-glycerol 3-phosphate) by esterifying an acyl-group to the sn-2 position of the glycerol backbone. PA is then transferred to the inner mitochondrial membrane to continue cardiolipin synthesis. Fourth, magnesium-dependent phosphatidate cytidylyltransferase catalyzes the conversion of PA into CDP-diacylglycerol. Fifth, CDP-diacylglycerol--glycerol-3-phosphate 3-phosphatidyltransferase synthesizes phosphatidylglycerophosphate (PGP). Sixth, phosphatidylglycerophosphatase and protein-tyrosine phosphatase dephosphorylates PGP to form phosphatidylglycerol (PG). Last, cardiolipin synthase catalyzes the synthesis of cardiolipin by transferring a phosphatidyl group from a second CDP-diacylglycerol to PG.

Reactions and transport
1. NADH + Dihydroxyacetone phosphate + Hydrogen Ion => NAD + Glycerol 3-phosphate; enzyme: Glycerol-3-phosphate dehydrogenase [NAD(+)], cytoplasmic (gpdh-2)
2. Palmityl-CoA + Glycerol 3-phosphate => Coenzyme A + LPA(16:0/0:0); enzyme: Probable glycerol-3-phosphate acyltransferase, mitochondrial (acl-6)
3. LPA(16:0/0:0) + Palmitoleyl-CoA => Coenzyme A + PA(16:0/16:1(9Z)); enzyme: Putative 1-acyl-sn-glycerol-3-phosphate acyltransferase acl-1 (acl-1)
4. Transport: PA(16:0/16:1(9Z)) [Mitochondrial Outer Membrane] => PA(16:0/16:1(9Z)) [Mitochondrial Inner Membrane]
5. Cytidine triphosphate + PA(16:0/16:1(9Z)) => CDP-DG(16:0/16:1(9Z)) + Pyrophosphate; enzyme: Phosphatidate cytidylyltransferase (cdgs-1); EC 2.7.7.41
6. CDP-DG(16:0/16:1(9Z)) + Glycerol 3-phosphate => PGP(16:0/16:1(9Z)) + Cytidine monophosphate; enzyme: CDP-diacylglycerol--glycerol-3-phosphate 3-phosphatidyltransferase (pgs-1); EC 2.7.8.5
7. PGP(16:0/16:1(9Z)) + Water => PG(16:0/16:1(9Z)) + Phosphate; enzyme: Uncharacterized protein (F13D11.3)
8. PG(16:0/16:1(9Z)) + CDP-DG(18:2(9Z,12Z)/20:0) => Cytidine monophosphate + CL(16:0/16:1(9Z)/18:2(9Z,12Z)/20:0); enzyme: Probable cardiolipin synthase (CMP-forming) (crls-1)

Linked pathways
Glycolysis via Dihydroxyacetone phosphate

Proteins
Probable glycerol-3-phosphate dehydrogenase 2 (gpdh-2, P34517); Probable cardiolipin synthase (CMP-forming) (crls-1, O01916); Uncharacterized protein (F13D11.3, Q19388); CDP-diacylglycerol--glycerol-3-phosphate 3-phosphatidyltransferase (pgs-1, Q9BL79); Phosphatidate cytidylyltransferase (cdgs-1, P53439); Putative 1-acyl-sn-glycerol-3-phosphate acyltransferase acl-1 (acl-1, Q93841); Probable glycerol-3-phosphate acyltransferase, mitochondrial (acl-6, Q22949)

Metabolites
CDP-DG(16:0/16:1(9Z)); CDP-DG(18:2(9Z,12Z)/20:0); CL(16:0/16:1(9Z)/18:2(9Z,12Z)/20:0); Coenzyme A; Cytidine monophosphate; Cytidine triphosphate; Dihydroxyacetone phosphate; Glycerol 3-phosphate; Hydrogen Ion; LPA(16:0/0:0); NAD; NADH; PA(16:0/16:1(9Z)); PG(16:0/16:1(9Z)); PGP(16:0/16:1(9Z)); Palmitoleyl-CoA; Palmityl-CoA; Phosphate; Pyrophosphate; Water